AGORA2 Acinetobacter baumannii AB TG2031: Tyrosine metabolism
Organism: Acinetobacter baumannii AB TG2031
10 reactions and 15 genes.

1. 5 carboxymethyl 2 hydroxymuconate delta isomerase (5CM2HMUDI), EC 5.3.3.10
   5-Carboxymethyl-2-hydroxymuconate <=> 5-Carboxy-2-oxohept-3-enedioate  (cytosol)
   Genes: B777_RS0114145
   MetaNetX MNXR81415

2. 2,4-dihydroxyhept-2-ene-1,7-dioic acid aldolase (DHEDAA), EC 4.1.2.52
   2,4-Dihydroxyhept-2-enedioate => Pyruvate + Succinic semialdehyde  (cytosol)
   Genes: B777_RS0103575
   MetaNetX MNXR59271

3. Arogenate dehydrogenase (NAD+) (L_AROND), EC 1.3.1.43
   L-Arogenate + NAD+ <=> CO2 + NADH + L-tyrosine  (cytosol)
   Genes: 1221280.3.2495_23_6.peg
   MetaNetX MNXR7251

4. Tyrosine Transaminase (TYRTA), EC 2.6.1.1, 2.6.1.5, 2.6.1.57, 2.6.1.9
   2-Oxoglutarate + L-tyrosine <=> 3-(4-hydroxyphenyl)pyruvate + L-glutamate  (cytosol)
   Genes: 1221280.3.1079_21.peg or 1221280.3.1095_21.peg or 1221280.3.1438_21.peg or 1221280.3.1751_21.peg or 1221280.3.1806_21.peg or 1221280.3.1997_16.peg or 1221280.3.2025_21.peg or 1221280.3.2475_21.peg or 1221280.3.3544_20.peg
   KEGG R00734; MetaNetX MNXR105000

5. 4-Hydroxyphenylpyruvate:Oxygen Oxidoreductase (34HPPOR), EC 1.13.11.27
   3-(4-hydroxyphenyl)pyruvate + O2 => CO2 + homogentisate  (cytosol)
   Genes: B777_RS0108855
   Rhea 16192; KEGG R02521; MetaNetX MNXR94843

6. indolepyruvate ferredoxin oxidoreductase (hydroxyphenylpyvurate) (IOR3), EC 1.2.7.8
   3-(4-hydroxyphenyl)pyruvate + CoA + Oxidized ferredoxin + H+ <=> CO2 + Reduced ferredoxin + 4-Hydroxyphenylacetyl-CoA  (cytosol)

7. phenylacetate-CoA ligase (hydroxyphenylacetate) (PACCOAL2r), EC 6.2.1.-
   4-hydroxyphenylacetate + ATP + CoA <=> AMP + 4-Hydroxyphenylacetyl-CoA + Diphosphate  (cytosol)

8. prephenate dehydrogenase (PPND), EC 1.3.1.12
   NAD+ + Prephenate => 3-(4-hydroxyphenyl)pyruvate + CO2 + NADH  (cytosol)
   Genes: 1221280.3.2495_23_6.peg
   MetaNetX MNXR4402

9. PrephenateNADP+ oxidoreductase(decarboxylating) (PPND2), EC 1.3.1.13
   NADP+ + Prephenate => 3-(4-hydroxyphenyl)pyruvate + CO2 + NADPH  (cytosol)
   Genes: B777_RS0112820
   MetaNetX MNXR4403

10. Tyramine:Oxygen Oxidoreductase (Deaminating) (Flavin-Containing) (Cytosol) (TYROXDAc), EC 1.4.3.21, 1.4.3.4, 1.4.9.2, 1.4.99.4
   H2O + O2 + Tyramine => (4-hydroxyphenyl)acetaldehyde + Hydrogen peroxide + Ammonium  (cytosol)
   Genes: B777_RS0115120
   KEGG R02382; MetaNetX MNXR104996